264.27 (emmamglass/Bacterial_Pathogens_GENRE_Database): genome-scale metabolic model of Francisella tularensis subsp. novicida
File 264.27.sbml in the GitHub repository emmamglass/Bacterial_Pathogens_GENRE_Database.

The model has 1163 reactions, 1255 metabolites and 774 genes. Metabolites by compartment: cytosol 1217, extracellular 38.
The model file names no subsystems; reactions are grouped by the subsystem or pathway that their identifiers have in BiGG, VMH, KEGG or MetaCyc, so a group may be only a fragment of its pathway.

Subsystems (reactions, genes):
- Reactions with no subsystem: 133, 117
- Purine metabolism: 71, 76
- Pyrimidine metabolism: 63, 64
- Fatty acid biosynthesis: 46, 20
- Exchange and demand reactions: 39, 0
- Transport: 34, 0
- Glycine, serine and threonine metabolism: 26, 29
- Glycolysis / Gluconeogenesis: 25, 31
- Porphyrin and chlorophyll metabolism: 25, 27
- Metabolism of xenobiotics by cytochrome P450: 24, 6
- Arginine and proline metabolism: 23, 23
- Ubiquinone and other terpenoid-quinone biosynthesis: 23, 22
- Cysteine and methionine metabolism: 21, 16
- Aminoacyl-tRNA biosynthesis: 20, 30
- Alanine, aspartate and glutamate metabolism: 20, 32
- Fatty acid elongation: 19, 3
- Phenylalanine, tyrosine and tryptophan biosynthesis: 19, 25
- Nicotinate and nicotinamide metabolism: 17, 19
- Valine, leucine and isoleucine biosynthesis: 17, 9
- Pentose phosphate pathway: 16, 17
- Glycerophospholipid metabolism: 16, 16
- Folate biosynthesis: 15, 10
- Amino sugar and nucleotide sugar metabolism: 15, 21
- Valine, leucine and isoleucine degradation: 15, 6
- Lipopolysaccharide biosynthesis: 14, 17
- Pyruvate metabolism: 13, 15
- One carbon pool by folate: 13, 12
- Starch and sucrose metabolism: 13, 13
- Citrate cycle (TCA cycle): 12, 14
- Pantothenate and CoA biosynthesis: 12, 12
- Drug metabolism - other enzymes: 12, 10
- Glutathione metabolism: 11, 11
- Terpenoid backbone biosynthesis: 11, 10
- Thiamine metabolism: 10, 8
- Vitamin B6 metabolism: 10, 10
- Riboflavin metabolism: 10, 9
- Phenylalanine metabolism: 9, 15
- Fatty Acid Degradation: 9, 7
- Chlorocyclohexane and chlorobenzene degradation: 9, 3
- Methane metabolism: 9, 8
- Fructose and mannose metabolism: 9, 10
- Lysine biosynthesis: 8, 14
- Galactose metabolism: 8, 10
- Chloroalkane and chloroalkene degradation: 8, 7
- Selenocompound metabolism: 7, 20
- Tryptophan metabolism: 7, 8
- Glyoxylate and dicarboxylate metabolism: 7, 18
- Peptidoglycan biosynthesis: 7, 10
- Biotin metabolism: 7, 9
- Glycerolipid metabolism: 7, 9
- Glucosinolate biosynthesis: 7, 2
- Pentose and glucuronate interconversions: 7, 6
- Streptomycin biosynthesis: 6, 11
- Lysine degradation: 6, 5
- Propanoate metabolism: 6, 6
- Ascorbate and aldarate metabolism: 5, 5
- Aminobenzoate degradation: 5, 5
- Benzoate degradation: 5, 5
- Taurine and hypotaurine metabolism: 5, 5
- Steroid biosynthesis: 5, 1
- Drug metabolism - cytochrome P450: 4, 5
- beta-Alanine metabolism: 4, 5
- Primary bile acid biosynthesis: 4, 3
- Lipoic acid metabolism: 4, 2
- Sphingolipid metabolism: 4, 3
- D-Glutamine and D-glutamate metabolism: 4, 5
- Tyrosine metabolism: 4, 5
- Inositol phosphate metabolism: 4, 2
- Histidine metabolism: 4, 3
- Nitrotoluene degradation: 4, 2
- Ether lipid metabolism: 3, 4
- Penicillin and cephalosporin biosynthesis: 3, 4
- Cyanoamino acid metabolism: 3, 2
- fatty acid beta-oxidation II (peroxisome): 3, 1
- alpha-Linolenic acid metabolism: 3, 1
- Carbon fixation in photosynthetic organisms: 2, 2
- Caprolactam degradation: 2, 3
- molybdenum cofactor biosynthesis: 2, 4
- Fluorobenzoate degradation: 2, 2
- Toluene degradation: 2, 2
- Zeatin biosynthesis: 2, 2
- Naphthalene degradation: 2, 2
- D-Alanine metabolism: 2, 4
- Phenylpropanoid biosynthesis: 2, 3
- Nitrogen metabolism: 2, 6
- Synthesis and degradation of ketone bodies: 2, 2
- Carotenoid biosynthesis: 2, 1
- Geraniol degradation: 2, 1
- Arachidonic acid metabolism: 2, 1
- Biosynthesis of ansamycins: 1, 1
- pyruvate fermentation to acetate and lactate I: 1, 4
- unsaturated, even numbered fatty acid beta-oxidation: 1, 1
- Biosynthesis of unsaturated fatty acids: 1, 7
- Styrene degradation: 1, 2
- C5-Branched dibasic acid metabolism: 1, 2
- Steroid hormone biosynthesis: 1, 1
- cyanate degradation: 1, 3
- Retinol metabolism: 1, 2
- superpathway of cytosolic glycolysis (plants), pyruvate dehydrogenase and TCA cycle: 1, 4
- Kdo transfer to lipid IVA III (Chlamydia): 1, 1
- sulfide oxidation III (persulfide dioxygenase): 1, 1
- superpathway of (Kdo)2-lipid A biosynthesis: 1, 1
- Polyketide sugar unit biosynthesis: 1, 2
- Insect hormone biosynthesis: 1, 1
- Limonene and pinene degradation: 1, 1
- beta-alanine biosynthesis II: 1, 1
- Glycosphingolipid biosynthesis - ganglio series: 1, 1
- Sulfur metabolism: 1, 1
- enterobacterial common antigen biosynthesis: 1, 1
- Polycyclic aromatic hydrocarbon degradation: 1, 1
- Ethylbenzene degradation: 1, 1
- lovastatin biosynthesis: 1, 0
- oleate biosynthesis III (cyanobacteria): 1, 0
- holomycin biosynthesis: 1, 0
- superpathway of L-arginine, putrescine, and 4-aminobutanoate degradation: 1, 0
- superpathway of coenzyme A biosynthesis III (mammals): 1, 0
- nitrogen fixation I (ferredoxin): 1, 0
- archaetidylserine and archaetidylethanolamine biosynthesis: 1, 0

Biomass reaction Biomass Reaction: 0.4 Protein biosynthesis + 0.15 RNA transcription + 0.05 DNA replication + 0.05 Lipid + 0.2 Cofactor Pool + 20 H2O + 20 ATP => Biomass + 20 ADP + 20 Phosphate